Fatty acid elongation in Brucella melitensis (strain M28)
Subsystem of Path2Models BMID000000142586, a genome-scale metabolic model of Brucella melitensis (strain M28). It holds 14 reactions and 9 genes.
The model assigns no subsystems; reactions are grouped by the KEGG pathway of their KEGG reaction, so a group may be only a fragment of its pathway. Arrows are two-way because the pipeline did not curate directions.

1. butanoyl-CoA:acetyl-CoA C-butanoyltransferase, EC 2.3.1.155, 2.3.1.16, 2.3.1.9
   CoA + 3-oxohexanoyl-CoA <-> acetyl-CoA(4-) + butanoyl-CoA  (intracellular)
   Genes: BM28_A1767 or BM28_B0425 or BM28_B0762

2. (S)-hydroxyhexanoyl-CoA:NAD+ oxidoreductase, EC 1.1.1.211, 1.1.1.35
   H(+) + NADH(2-) + 3-oxohexanoyl-CoA <-> (S)-3-hydroxyhexanoyl-CoA + NAD(+)  (intracellular)
   Genes: BM28_B0761

3. (S)-Hydroxyhexanoyl-CoA hydro-lyase, EC 4.2.1.-, 4.2.1.17, 4.2.1.74
   H2O + trans-hex-2-enoyl-CoA <-> (S)-3-hydroxyhexanoyl-CoA  (intracellular)
   Genes: BM28_A2172 or BM28_B0761

4. (S)-hydroxyoctanoyl-CoA:NAD+ oxidoreductase, EC 1.1.1.211, 1.1.1.35
   H(+) + NADH(2-) + 3-oxooctanoyl-CoA <-> (S)-3-hydroxyoctanoyl-CoA + NAD(+)  (intracellular)
   Genes: BM28_B0761

5. (S)-Hydroxyoctanoyl-CoA hydro-lyase, EC 4.2.1.17, 4.2.1.74
   H2O + trans-oct-2-enoyl-CoA <-> (S)-3-hydroxyoctanoyl-CoA  (intracellular)
   Genes: BM28_A2172 or BM28_B0761

6. (S)-hydroxydecanoyl-CoA:NAD+ oxidoreductase, EC 1.1.1.211, 1.1.1.35
   H(+) + NADH(2-) + 3-oxodecanoyl-CoA <-> (S)-3-hydroxydecanoyl-CoA + NAD(+)  (intracellular)
   Genes: BM28_B0761

7. (S)-Hydroxydecanoyl-CoA hydro-lyase, EC 4.2.1.17, 4.2.1.74
   H2O + trans-dec-2-enoyl-CoA <-> (S)-3-hydroxydecanoyl-CoA  (intracellular)
   Genes: BM28_A2172 or BM28_B0761

8. (S)-3-hydroxydodecanoyl-CoA:NAD+ oxidoreductase, EC 1.1.1.211, 1.1.1.35
   H(+) + NADH(2-) + 3-oxolauroyl-CoA <-> (S)-3-hydroxylauroyl-CoA + NAD(+)  (intracellular)
   Genes: BM28_B0761

9. (S)-3-Hydroxydodecanoyl-CoA hydro-lyase, EC 4.2.1.17, 4.2.1.74
   H2O + trans-dodec-2-enoyl-CoA(4-) <-> (S)-3-hydroxylauroyl-CoA  (intracellular)
   Genes: BM28_A2172 or BM28_B0761

10. (S)-3-Hydroxytetradecanoyl-CoA:NAD+ oxidoreductase, EC 1.1.1.211, 1.1.1.35
   H(+) + NADH(2-) + 3-oxotetradecanoyl-CoA <-> (S)-3-hydroxytetradecanoyl-CoA + NAD(+)  (intracellular)
   Genes: BM28_B0761

11. (S)-3-Hydroxytetradecanoyl-CoA hydro-lyase, EC 4.2.1.17, 4.2.1.74
   H2O + trans-tetradec-2-enoyl-CoA <-> (S)-3-hydroxytetradecanoyl-CoA  (intracellular)
   Genes: BM28_A2172 or BM28_B0761

12. (S)-3-Hydroxyhexadecanoyl-CoA:NAD+ oxidoreductase, EC 1.1.1.211, 1.1.1.35
   H(+) + NADH(2-) + 3-oxopalmitoyl-CoA(4-) <-> NAD(+) + (S)-3-hydroxypalmitoyl-CoA  (intracellular)
   Genes: BM28_B0761

13. (S)-3-Hydroxyhexadecanoyl-CoA hydro-lyase, EC 4.2.1.17, 4.2.1.74
   H2O + (E)-hexadec-2-enoyl-CoA <-> (S)-3-hydroxypalmitoyl-CoA  (intracellular)
   Genes: BM28_A2172 or BM28_B0761

14. Palmitoyl-CoA hydrolase, EC 3.1.2.2, 3.1.2.22
   H2O + palmitoyl-CoA <-> H(+) + palmitate + CoA  (intracellular)
   Genes: BM28_A1516 or BM28_A1887 or BM28_A0085 or BM28_A0320